One subsystem of AGORA 1.03 Proteus mirabilis ATCC 29906, a genome-scale metabolic model of Proteus mirabilis ATCC 29906: 191 reactions and 136 genes (part 1 of 2).

1. meso-2,6-Diaminoheptanedioate transport via proton symport, reversible
   meso-2,6-Diaminoheptanedioate [extracellular space] + proton [extracellular space] <=> meso-2,6-Diaminoheptanedioate [cytosol] + proton [cytosol]

2. L-Dopa transport in via proton symport
   L-dopa [extracellular space] + proton [extracellular space] => L-dopa [cytosol] + proton [cytosol]

3. 3-Methyl-2-oxopentanoate transport via proton symport reversible
   3-methyl-2-oxopentanoate [extracellular space] + proton [extracellular space] <=> 3-methyl-2-oxopentanoate [cytosol] + proton [cytosol]

4. 4-aminobenzoic acid transport via proton symport
   4-Aminobenzoate [extracellular space] + proton [extracellular space] => 4-Aminobenzoate [cytosol] + proton [cytosol]

5. 4-Hydroxybenzoate transport via proton symport
   4-hydroxybenzoate [extracellular space] + proton [extracellular space] <=> 4-hydroxybenzoate [cytosol] + proton [cytosol]

6. L-Dopa transport in via proton symport
   5-hydroxy-L-tryptophan [extracellular space] + proton [extracellular space] => 5-hydroxy-L-tryptophan [cytosol] + proton [cytosol]

7. Acetaldehyde Reversible Transport
   acetaldehyde [extracellular space] <=> acetaldehyde [cytosol]

8. N-Acetyl-D-glucosamine transport via PEP:Pyr PTS
   N-acetyl-D-glucosamine [extracellular space] + Phosphoenolpyruvate [cytosol] => N-acetyl-D-glucosamine 6-phosphate(2-) [cytosol] + pyruvate [cytosol]
   Genes: (g.2021.peg.1955) and (g.2021.peg.3398) and (g.2021.peg.1955) and (g.2021.peg.3387)

9. acetate transporter
   acetate [extracellular space] <=> acetate [cytosol]

10. Adenosine Transport Cnt3
   Adenosine [extracellular space] + proton [extracellular space] <=> Adenosine [cytosol] + proton [cytosol]
   Genes: ((g.2021.peg.3227 or g.2021.peg.1346)) or ((g.2021.peg.2302))

11. Adenosylcobalamin transport via ABC system
   Adenosylcobalamin [extracellular space] + ATP [cytosol] + Water [cytosol] => Adenosylcobalamin [cytosol] + ADP [cytosol] + proton [cytosol] + hydrogenphosphate [cytosol]
   Genes: (g.2021.peg.370) and (g.2021.peg.197) and (g.2021.peg.748)

12. 2-oxoglutarate reversible transport via symport
   2-Oxoglutarate [extracellular space] + proton [extracellular space] <=> 2-Oxoglutarate [cytosol] + proton [cytosol]
   Genes: g.2021.peg.599

13. L-alanyl-L-aspartate transport via ABC system
   L-alanyl-L-aspartate [extracellular space] + ATP [cytosol] + Water [cytosol] => ADP [cytosol] + L-alanyl-L-aspartate [cytosol] + proton [cytosol] + hydrogenphosphate [cytosol]
   Genes: ((g.2021.peg.2169)) or ((g.2021.peg.2117)) or ((g.2021.peg.2500)) or ((g.2021.peg.2879 or g.2021.peg.2042)) or ((g.2021.peg.2339 or g.2021.peg.2547))

14. L-alanyl-L-glutamine transport via ABC system
   L-alanyl-L-glutamine [extracellular space] + ATP [cytosol] + Water [cytosol] => ADP [cytosol] + L-alanyl-L-glutamine [cytosol] + proton [cytosol] + hydrogenphosphate [cytosol]
   Genes: ((g.2021.peg.2169)) or ((g.2021.peg.2117)) or ((g.2021.peg.2500)) or ((g.2021.peg.2879 or g.2021.peg.2042)) or ((g.2021.peg.2339 or g.2021.peg.2547))

15. L-alanyl-L-glutamate transport via ABC system
   L-alanyl-L-glutamate [extracellular space] + ATP [cytosol] + Water [cytosol] => ADP [cytosol] + L-alanyl-L-glutamate [cytosol] + proton [cytosol] + hydrogenphosphate [cytosol]
   Genes: ((g.2021.peg.2169)) or ((g.2021.peg.2117)) or ((g.2021.peg.2500)) or ((g.2021.peg.2879 or g.2021.peg.2042)) or ((g.2021.peg.2547 or g.2021.peg.2339))

16. L-alanylglycine transport via ABC system
   L-alanylglycine [extracellular space] + ATP [cytosol] + Water [cytosol] => ADP [cytosol] + L-alanylglycine [cytosol] + proton [cytosol] + hydrogenphosphate [cytosol]
   Genes: ((g.2021.peg.2169)) or ((g.2021.peg.2117)) or ((g.2021.peg.2500)) or ((g.2021.peg.2042 or g.2021.peg.2879)) or ((g.2021.peg.2339 or g.2021.peg.2547))

17. L-alanyl-L-histidine transport via ABC system
   L-alanyl-L-histidine [extracellular space] + ATP [cytosol] + Water [cytosol] => ADP [cytosol] + L-alanyl-L-histidine [cytosol] + proton [cytosol] + hydrogenphosphate [cytosol]
   Genes: ((g.2021.peg.2169)) or ((g.2021.peg.2117)) or ((g.2021.peg.2500)) or ((g.2021.peg.2879 or g.2021.peg.2042)) or ((g.2021.peg.2339 or g.2021.peg.2547))

18. L-alanyl-L-leucine transport via ABC system
   L-alanyl-L-leucine [extracellular space] + ATP [cytosol] + Water [cytosol] => ADP [cytosol] + L-alanyl-L-leucine [cytosol] + proton [cytosol] + hydrogenphosphate [cytosol]
   Genes: ((g.2021.peg.2169)) or ((g.2021.peg.2117)) or ((g.2021.peg.2500)) or ((g.2021.peg.2879 or g.2021.peg.2042)) or ((g.2021.peg.2547 or g.2021.peg.2339))

19. L-alanyl-L-threonine transport via ABC system
   L-alanyl-L-threonine [extracellular space] + ATP [cytosol] + Water [cytosol] => ADP [cytosol] + L-alanyl-L-threonine [cytosol] + proton [cytosol] + hydrogenphosphate [cytosol]
   Genes: ((g.2021.peg.2169)) or ((g.2021.peg.2117)) or ((g.2021.peg.2500)) or ((g.2021.peg.2042 or g.2021.peg.2879)) or ((g.2021.peg.2547 or g.2021.peg.2339))

20. L-Alanine Reversible Transport via Proton Symport
   L-alanine [extracellular space] + proton [extracellular space] <=> L-alanine [cytosol] + proton [cytosol]

21. arbutin transport via PEP:Pyr PTS
   Arbutin [extracellular space] + Phosphoenolpyruvate [cytosol] => Arbutin 6-phosphate [cytosol] + pyruvate [cytosol]
   Genes: (g.2021.peg.3398) and (g.2021.peg.3387) and (g.2021.peg.630) and (g.2021.peg.630) and (g.2021.peg.630)

22. L-arginine transport via ABC system, EC 3.6.3.21
   L-argininium(1+) [extracellular space] + ATP [cytosol] + Water [cytosol] => ADP [cytosol] + L-argininium(1+) [cytosol] + proton [cytosol] + hydrogenphosphate [cytosol]
   Genes: ((g.2021.peg.740)) or ((g.2021.peg.546)) or ((g.2021.peg.415))

23. Y+Lat2 Utilized Transport
   L-argininium(1+) [extracellular space] + Ornithine [cytosol] <=> L-argininium(1+) [cytosol] + Ornithine [extracellular space]
   Genes: g.2021.peg.3514

24. orntithine reversible transport in via proton symport
   proton [extracellular space] + Ornithine [extracellular space] <=> proton [cytosol] + Ornithine [cytosol]

25. putrescine/ornithine antiporter
   Ornithine [cytosol] + Putrescine [extracellular space] <=> Ornithine [extracellular space] + Putrescine [cytosol]
   Genes: g.2021.peg.807

26. L arginine transport in via proton symport
   L-argininium(1+) [extracellular space] + proton [extracellular space] => L-argininium(1+) [cytosol] + proton [cytosol]

27. L-asparagine reversible transport via proton symport
   L-asparagine [extracellular space] + proton [extracellular space] <=> L-asparagine [cytosol] + proton [cytosol]

28. arsenite transport via diffusion
   arsenite [extracellular space] <=> arsenite [cytosol]
   Genes: g.2021.peg.792

29. Arsenate transport via permease
   arsenate [extracellular space] <=> arsenate [cytosol]
   Genes: g.2021.peg.792

30. L-aspartate transport via ABC system, EC 3.6.3.21
   L-aspartate(1-) [extracellular space] + ATP [cytosol] + Water [cytosol] => ADP [cytosol] + L-aspartate(1-) [cytosol] + proton [cytosol] + hydrogenphosphate [cytosol]
   Genes: (g.2021.peg.1360) and (g.2021.peg.1787) and (g.2021.peg.1750 or g.2021.peg.2628) and (g.2021.peg.1560)

31. L-asparate transport via proton symport (3 H)
   L-aspartate(1-) [extracellular space] + 3 proton [extracellular space] => L-aspartate(1-) [cytosol] + 3 proton [cytosol]
   Genes: (g.2021.peg.441) and (g.2021.peg.1119)

32. Calcium transport via proton antiport, irreversible
   calcium(2+) [extracellular space] + proton [cytosol] => calcium(2+) [cytosol] + proton [extracellular space]
   Genes: unknown gene

33. Cob(1)alamin transport via ABC system, EC 3.6.3.33
   ATP [cytosol] + Cob(I)alamin [extracellular space] + Water [cytosol] => ADP [cytosol] + Cob(I)alamin [cytosol] + proton [cytosol] + hydrogenphosphate [cytosol]
   Genes: (g.2021.peg.2970) and (g.2021.peg.748) and (g.2021.peg.370) and (g.2021.peg.197)

34. Cob(II)alamin transport via ABC system
   ATP [cytosol] + Cob(II)alamin [extracellular space] + Water [cytosol] => ADP [cytosol] + Cob(II)alamin [cytosol] + proton [cytosol] + hydrogenphosphate [cytosol]
   Genes: (g.2021.peg.748) and (g.2021.peg.370) and (g.2021.peg.197)

35. cadmium transport out via ABC system, EC 3.6.3.3, 3.6.3.46
   ATP [cytosol] + Cadmium [cytosol] + Water [cytosol] => ADP [cytosol] + Cadmium [extracellular space] + proton [cytosol] + hydrogenphosphate [cytosol]
   Genes: g.2021.peg.307 or g.2021.peg.3368 or g.2021.peg.1684

36. cadmium transport out via antiport, reversible
   Cadmium [cytosol] + proton [extracellular space] + potassium [extracellular space] <=> Cadmium [extracellular space] + proton [cytosol] + potassium [cytosol]
   Genes: g.2021.peg.1451

37. potassium transport via uniport reversible (facilitated diffusion)
   potassium [extracellular space] <=> potassium [cytosol]
   Genes: g.2021.peg.2406 or g.2021.peg.518

38. potassium proton antiporter irreversible
   proton [extracellular space] + potassium [cytosol] => proton [cytosol] + potassium [extracellular space]
   Genes: ((g.2021.peg.1175)) or ((g.2021.peg.2994))

39. H+/K+ Gastric/Non-Gastric P-ATPase And ABC ATPase, EC 3.6.3.10, 3.6.3.12
   ATP [cytosol] + Water [cytosol] + potassium [extracellular space] => ADP [cytosol] + proton [extracellular space] + potassium [cytosol] + hydrogenphosphate [cytosol]
   Genes: ((g.2021.peg.3218)) or ((g.2021.peg.3144)) or ((g.2021.peg.3161))

40. Zinc transport out via antiport
   proton [extracellular space] + potassium [extracellular space] + Zinc [cytosol] <=> proton [cytosol] + potassium [cytosol] + Zinc [extracellular space]
   Genes: g.2021.peg.1451

41. zinc transport via ABC system, EC 3.6.3.5
   ATP [cytosol] + Water [cytosol] + Zinc [extracellular space] => ADP [cytosol] + proton [cytosol] + hydrogenphosphate [cytosol] + Zinc [cytosol]
   Genes: (g.2021.peg.477) and (g.2021.peg.614) and (g.2021.peg.381)

42. L-cysteinylglycine transport via ABC system
   ATP [cytosol] + L-cysteinylglycine [extracellular space] + Water [cytosol] => ADP [cytosol] + L-cysteinylglycine [cytosol] + proton [cytosol] + hydrogenphosphate [cytosol]
   Genes: ((g.2021.peg.2169)) or ((g.2021.peg.2117)) or ((g.2021.peg.2500)) or ((g.2021.peg.2042 or g.2021.peg.2879)) or ((g.2021.peg.2547 or g.2021.peg.2339))

43. choline transport via proton symport, reversible
   Choline [extracellular space] + proton [extracellular space] <=> Choline [cytosol] + proton [cytosol]
   Genes: g.2021.peg.291 or g.2021.peg.2866

44. citrate-Mg transport in via proton symport
   Citrate-Mg [extracellular space] + proton [extracellular space] => Citrate-Mg [cytosol] + proton [cytosol]
   Genes: g.2021.peg.1018

45. CO2 Transporter via Diffusion
   carbon dioxide [extracellular space] <=> carbon dioxide [cytosol]
   Genes: unknown gene

46. cobalt transport in/out via permease (no H+)
   Co2+ [cytosol] <=> Co2+ [extracellular space]
   Genes: unknown gene

47. L-carnitine transport via ABC system
   ATP [cytosol] + L-Carnitine [extracellular space] + Water [cytosol] => ADP [cytosol] + L-Carnitine [cytosol] + proton [cytosol] + hydrogenphosphate [cytosol]

48. Carnitine/butyrobetaine antiporter
   L-Carnitine [extracellular space] + gamma-butyrobetaine [cytosol] <=> L-Carnitine [cytosol] + gamma-butyrobetaine [extracellular space]
   Genes: g.2021.peg.1192

49. cytosine transport in via proton symport
   cytosine [extracellular space] + proton [extracellular space] => cytosine [cytosol] + proton [cytosol]
   Genes: g.2021.peg.2419

50. Crotonobetaine transport
   crotonobetaine [cytosol] => crotonobetaine [extracellular space]

51. Cyanate transport via proton symport
   Cyanate [extracellular space] + proton [extracellular space] => Cyanate [cytosol] + proton [cytosol]
   Genes: g.2021.peg.1952

52. L-cysteine reversible transport via proton symport
   L-cysteine [extracellular space] + proton [extracellular space] <=> L-cysteine [cytosol] + proton [cytosol]

53. Cytidine Transport in via Proton Symport, Reversible
   Cytidine [extracellular space] + proton [extracellular space] <=> Cytidine [cytosol] + proton [cytosol]
   Genes: ((g.2021.peg.3227 or g.2021.peg.1346)) or ((g.2021.peg.2302))

54. deoxyadenosine transport in via proton symport reversible
   2-deoxyadenosine [extracellular space] + proton [extracellular space] <=> 2-deoxyadenosine [cytosol] + proton [cytosol]
   Genes: (g.2021.peg.2302) and (g.2021.peg.1346 or g.2021.peg.3227)

55. D-Alanine Transport via Proton Symport
   D-alanine [extracellular space] + proton [extracellular space] <=> D-alanine [cytosol] + proton [cytosol]
   Genes: ((g.2021.peg.3294)) or ((g.2021.peg.3294))

56. deoxycytidine transport in via proton symport reversible
   Deoxycytidine [extracellular space] + proton [extracellular space] <=> Deoxycytidine [cytosol] + proton [cytosol]
   Genes: ((g.2021.peg.1346 or g.2021.peg.3227)) or ((g.2021.peg.2302))

57. deoxyguanosine transport in via proton symport
   Deoxyguanosine [extracellular space] + proton [extracellular space] => Deoxyguanosine [cytosol] + proton [cytosol]
   Genes: ((g.2021.peg.1346 or g.2021.peg.3227)) or ((g.2021.peg.2302))

58. deoxyinosine transport in via proton symport
   Deoxyinosine [extracellular space] + proton [extracellular space] => Deoxyinosine [cytosol] + proton [cytosol]
   Genes: ((g.2021.peg.3227 or g.2021.peg.1346)) or ((g.2021.peg.2302))

59. Dopamine transport out via proton symport
   dopaminium(1+) [cytosol] + proton [cytosol] => dopaminium(1+) [extracellular space] + proton [extracellular space]

60. Deoxyribose transport via ABC system
   ATP [cytosol] + 2-deoxy-D-ribose [extracellular space] + Water [cytosol] => ADP [cytosol] + 2-deoxy-D-ribose [cytosol] + proton [cytosol] + hydrogenphosphate [cytosol]
   Genes: (g.2021.peg.1446) and (g.2021.peg.1224) and (g.2021.peg.1068) and (g.2021.peg.1765)

61. d_Serine transport via proton symport
   proton [extracellular space] + D-serine [extracellular space] <=> proton [cytosol] + D-serine [cytosol]
   Genes: g.2021.peg.3294

62. deoxyuridine transport in via proton symport
   Deoxyuridine [extracellular space] + proton [extracellular space] => Deoxyuridine [cytosol] + proton [cytosol]
   Genes: ((g.2021.peg.1346 or g.2021.peg.3227)) or ((g.2021.peg.2302))

63. D-Lactate Transport via Proton Symport
   proton [extracellular space] + (R)-lactate [extracellular space] <=> proton [cytosol] + (R)-lactate [cytosol]

64. Ethanol Reversible Transport
   ethanol [extracellular space] <=> ethanol [cytosol]

65. iron (II) transport via ABC system
   ATP [cytosol] + Fe2+ [extracellular space] + Water [cytosol] => ADP [cytosol] + Fe2+ [cytosol] + proton [cytosol] + hydrogenphosphate [cytosol]
   Genes: g.2021.peg.2983

66. Fe2 NAD oxidoreductase
   2 Fe2+ + proton + Nicotinamide adenine dinucleotide <=> 2 Fe3+ + Nicotinamide adenine dinucleotide - reduced  (cytosol)
   Genes: g.2021.peg.956 or g.2021.peg.3046

67. iron (III) transport via ABC system, EC 3.6.3.30
   ATP [cytosol] + Fe3+ [extracellular space] + Water [cytosol] => ADP [cytosol] + Fe3+ [cytosol] + proton [cytosol] + hydrogenphosphate [cytosol]
   Genes: unknown gene

68. iron III transport
   Fe3+ [extracellular space] => Fe3+ [cytosol]
   Genes: (g.2021.peg.920) and (g.2021.peg.217)

69. iron (III) dicitrate transport via ABC system
   ATP [cytosol] + 2 Citrate [extracellular space] + Fe3+ [extracellular space] + Water [cytosol] => ADP [cytosol] + 2 Citrate [cytosol] + Fe3+ [cytosol] + proton [cytosol] + hydrogenphosphate [cytosol]
   Genes: g.2021.peg.301

70. formate transport in via proton symport
   Formate [extracellular space] + proton [extracellular space] <=> Formate [cytosol] + proton [cytosol]
   Genes: g.2021.peg.503

71. D-fructose transport via PEP:Pyr PTS
   D-Fructose [extracellular space] + Phosphoenolpyruvate [cytosol] => D-Fructose 1-phosphate [cytosol] + pyruvate [cytosol]
   Genes: (g.2021.peg.3387) and (g.2021.peg.3398)

72. fumarate reversible transport via symport
   Fumarate [extracellular space] + proton [extracellular space] <=> Fumarate [cytosol] + proton [cytosol]
   Genes: g.2021.peg.923

73. Galactitol transport via PEP:Pyr PTS
   galactitol [extracellular space] + Phosphoenolpyruvate [cytosol] => Galactitol 1-phosphate [cytosol] + pyruvate [cytosol]
   Genes: (g.2021.peg.3387) and (g.2021.peg.3398)

74. D-galactose transport via ABC system, EC 3.6.3.17
   ATP [cytosol] + D-Galactose [extracellular space] + Water [cytosol] => ADP [cytosol] + D-Galactose [cytosol] + proton [cytosol] + hydrogenphosphate [cytosol]

75. D-glucosamine transport via PEP:Pyr PTS
   D-Glucosamine [extracellular space] + Phosphoenolpyruvate [cytosol] => D-Glucosamine 6-phosphate [cytosol] + pyruvate [cytosol]
   Genes: (g.2021.peg.3398) and (g.2021.peg.3387)

76. gamma-butyrobetaine transport
   gamma-butyrobetaine [cytosol] => gamma-butyrobetaine [extracellular space]

77. Glycoaldehydye reversible transport
   glycolaldehyde [extracellular space] <=> glycolaldehyde [cytosol]

78. D-glucose transport via ABC system, EC 3.6.3.17
   ATP [cytosol] + D-glucose [extracellular space] + Water [cytosol] => ADP [cytosol] + D-glucose [cytosol] + proton [cytosol] + hydrogenphosphate [cytosol]

79. D-glucose transport via PEP:Pyr PTS
   D-glucose [extracellular space] + Phosphoenolpyruvate [cytosol] => D-Glucose 6-phosphate [cytosol] + pyruvate [cytosol]
   Genes: ((g.2021.peg.3420) and (g.2021.peg.1559) and (g.2021.peg.1559)) or ((g.2021.peg.3387) and (g.2021.peg.1559) and (g.2021.peg.1559) and (g.2021.peg.3398) and (g.2021.peg.3420)) or ((g.2021.peg.2568) and (g.2021.peg.2568))

80. L-glutamine reversible transport via proton symport
   L-glutamine [extracellular space] + proton [extracellular space] <=> L-glutamine [cytosol] + proton [cytosol]

81. 4-aminobutyrate/glutamate antiport
   4-Aminobutanoate [cytosol] + L-glutamate(1-) [extracellular space] <=> 4-Aminobutanoate [extracellular space] + L-glutamate(1-) [cytosol]
   Genes: g.2021.peg.1819

82. L-glutamate transport via proton symport, reversible
   L-glutamate(1-) [extracellular space] + proton [extracellular space] <=> L-glutamate(1-) [cytosol] + proton [cytosol]

83. L-glutamate transport via ABC system, EC 3.6.3.21
   ATP [cytosol] + L-glutamate(1-) [extracellular space] + Water [cytosol] => ADP [cytosol] + L-glutamate(1-) [cytosol] + proton [cytosol] + hydrogenphosphate [cytosol]
   Genes: (g.2021.peg.1360) and (g.2021.peg.1560) and (g.2021.peg.1787) and (g.2021.peg.1750 or g.2021.peg.2628)

84. Glycyl-L-asparagine transport via ABC system
   ATP [cytosol] + Glycyl-L-asparagine [extracellular space] + Water [cytosol] => ADP [cytosol] + Glycyl-L-asparagine [cytosol] + proton [cytosol] + hydrogenphosphate [cytosol]
   Genes: ((g.2021.peg.2169)) or ((g.2021.peg.2117)) or ((g.2021.peg.2500)) or ((g.2021.peg.2879 or g.2021.peg.2042)) or ((g.2021.peg.2547 or g.2021.peg.2339))

85. Glycyl-L-aspartate transport via ABC system
   ATP [cytosol] + Glycyl-L-aspartate [extracellular space] + Water [cytosol] => ADP [cytosol] + Glycyl-L-aspartate [cytosol] + proton [cytosol] + hydrogenphosphate [cytosol]
   Genes: ((g.2021.peg.2169)) or ((g.2021.peg.2117)) or ((g.2021.peg.2500)) or ((g.2021.peg.2042 or g.2021.peg.2879)) or ((g.2021.peg.2547 or g.2021.peg.2339))

86. Glycine betaine transport via ABC system
   ATP [cytosol] + glycine betaine [extracellular space] + Water [cytosol] => ADP [cytosol] + glycine betaine [cytosol] + proton [cytosol] + hydrogenphosphate [cytosol]
   Genes: ((g.2021.peg.1322)) or ((g.2021.peg.1929))

87. sn-Glycerol 3-phosphate transport via ABC system, EC 3.6.3.20
   ATP [cytosol] + Glycerol 3-phosphate [extracellular space] + Water [cytosol] => ADP [cytosol] + Glycerol 3-phosphate [cytosol] + proton [cytosol] + hydrogenphosphate [cytosol]
   Genes: ((g.2021.peg.1414)) or ((g.2021.peg.1650)) or ((g.2021.peg.1039)) or ((g.2021.peg.1537))

88. glycerol-3-phosphate transport in via proton symport
   Glycerol 3-phosphate [extracellular space] + proton [extracellular space] <=> Glycerol 3-phosphate [cytosol] + proton [cytosol]
   Genes: g.2021.peg.1619

89. Gly-Cys ABC transporter
   ATP [cytosol] + Gly-Cys [extracellular space] + Water [cytosol] => ADP [cytosol] + Gly-Cys [cytosol] + proton [cytosol] + hydrogenphosphate [cytosol]
   Genes: ((g.2021.peg.2169)) or ((g.2021.peg.2117)) or ((g.2021.peg.2500)) or ((g.2021.peg.2042 or g.2021.peg.2879)) or ((g.2021.peg.2547 or g.2021.peg.2339))

90. Glycerol Transport via Channel
   Glycerol [cytosol] <=> Glycerol [extracellular space]
   Genes: g.2021.peg.2766

91. Glycyl-L-glutamine transport via ABC system
   ATP [cytosol] + Glycyl-L-glutamine [extracellular space] + Water [cytosol] => ADP [cytosol] + Glycyl-L-glutamine [cytosol] + proton [cytosol] + hydrogenphosphate [cytosol]
   Genes: ((g.2021.peg.2169)) or ((g.2021.peg.2117)) or ((g.2021.peg.2500)) or ((g.2021.peg.2879 or g.2021.peg.2042)) or ((g.2021.peg.2547 or g.2021.peg.2339))

92. Glycyl-L-glutamate transport via ABC system
   ATP [cytosol] + Glycyl-L-glutamate [extracellular space] + Water [cytosol] => ADP [cytosol] + Glycyl-L-glutamate [cytosol] + proton [cytosol] + hydrogenphosphate [cytosol]
   Genes: ((g.2021.peg.2169)) or ((g.2021.peg.2117)) or ((g.2021.peg.2500)) or ((g.2021.peg.2042 or g.2021.peg.2879)) or ((g.2021.peg.2547 or g.2021.peg.2339))

93. Transport of Glycylleucine by the Apical Pept1 Amino Acid Transporters
   Glycylleucine [extracellular space] + proton [extracellular space] => Glycylleucine [cytosol] + proton [cytosol]
   Genes: ((g.2021.peg.2169)) or ((g.2021.peg.2117)) or ((g.2021.peg.2500)) or ((g.2021.peg.2042 or g.2021.peg.2879)) or ((g.2021.peg.2547 or g.2021.peg.2339))

Subsystem: Transport, extracellular